# Aminoacyl-tRNA biosynthesis - Dehalococcoides mccartyi BTF08
KEGG pathway dmc00970
Organism: Dehalococcoides mccartyi BTF08 (Prokaryotes > Bacteria > Chloroflexota > Dehalococcoides)
Derived from the reference map by orthology, which does not show that the pathway is active here.
Class: Genetic Information Processing > Translation

## Reactions
- L-Tyrosine => L-Tyrosyl-tRNA(Tyr). ATP + L-Tyrosine + tRNA(Tyr) <=> AMP + Diphosphate + L-Tyrosyl-tRNA(Tyr) (R02918, EC 6.1.1.1). Catalysed by tyrosyl-tRNA synthetase: btf_563.
- L-Alanine => L-Alanyl-tRNA. ATP + L-Alanine + tRNA(Ala) <=> AMP + Diphosphate + L-Alanyl-tRNA (R03038, EC 6.1.1.7). Catalysed by alanyl-tRNA synthetase: alaS (btf_48).
- L-Arginine => L-Arginyl-tRNA(Arg). ATP + L-Arginine + tRNA(Arg) <=> AMP + Diphosphate + L-Arginyl-tRNA(Arg) (R03646, EC 6.1.1.19). Catalysed by arginyl-tRNA synthetase: argS (btf_1148).
- L-Asparaginyl-tRNA(Asn) => L-Aspartyl-tRNA(Asn). L-Asparaginyl-tRNA(Asn) + L-Glutamate + Orthophosphate + ADP <=> L-Aspartyl-tRNA(Asn) + L-Glutamine + ATP + H2O (R04212, EC 6.3.5.6). Catalysed by aspartyl-tRNA(Asn)/glutamyl-tRNA(Gln) amidotransferase subunit A: gatA (btf_1213); aspartyl-tRNA(Asn)/glutamyl-tRNA(Gln) amidotransferase subunit B: gatB (btf_1501); aspartyl-tRNA(Asn)/glutamyl-tRNA(Gln) amidotransferase subunit C: gatC (btf_1212).
- L-Cysteine => L-Cysteinyl-tRNA(Cys). ATP + L-Cysteine + tRNA(Cys) <=> AMP + Diphosphate + L-Cysteinyl-tRNA(Cys) (R03650, EC 6.1.1.16). Catalysed by cysteinyl-tRNA synthetase: cysS (btf_58).
- Glutaminyl-tRNA => L-Glutamyl-tRNA(Gln). Glutaminyl-tRNA + L-Glutamate + Orthophosphate + ADP <=> L-Glutamyl-tRNA(Gln) + L-Glutamine + ATP + H2O (R03905, EC 6.3.5.7). Catalysed by aspartyl-tRNA(Asn)/glutamyl-tRNA(Gln) amidotransferase subunit A: gatA; aspartyl-tRNA(Asn)/glutamyl-tRNA(Gln) amidotransferase subunit B: gatB; aspartyl-tRNA(Asn)/glutamyl-tRNA(Gln) amidotransferase subunit C: gatC.
- Glycine => Glycyl-tRNA(Gly). ATP + Glycine + tRNA(Gly) <=> AMP + Diphosphate + Glycyl-tRNA(Gly) (R03654, EC 6.1.1.14). Catalysed by glycyl-tRNA synthetase: glyS (btf_710).
- L-Histidine => L-Histidyl-tRNA(His). ATP + L-Histidine + tRNA(His) <=> AMP + Diphosphate + L-Histidyl-tRNA(His) (R03655, EC 6.1.1.21). Catalysed by histidyl-tRNA synthetase: hisS (btf_6), hisZ (btf_767).
- L-Isoleucine => L-Isoleucyl-tRNA(Ile). ATP + L-Isoleucine + tRNA(Ile) <=> AMP + Diphosphate + L-Isoleucyl-tRNA(Ile) (R03656, EC 6.1.1.5). Catalysed by isoleucyl-tRNA synthetase: ileS (btf_991).
- L-Leucine => L-Leucyl-tRNA. ATP + L-Leucine + tRNA(Leu) <=> AMP + Diphosphate + L-Leucyl-tRNA (R03657, EC 6.1.1.4). Catalysed by leucyl-tRNA synthetase: leuS (btf_134).
- L-Lysine => L-Lysyl-tRNA. ATP + L-Lysine + tRNA(Lys) <=> AMP + Diphosphate + L-Lysyl-tRNA (R03658, EC 6.1.1.6). Catalysed by lysyl-tRNA synthetase, class II: lysS (btf_539).
- L-Methionine => L-Methionyl-tRNA. ATP + L-Methionine + tRNA(Met) <=> AMP + Diphosphate + L-Methionyl-tRNA (R03659, EC 6.1.1.10). Catalysed by methionyl-tRNA synthetase: metG (btf_355).
- L-Methionyl-tRNA + 10-Formyltetrahydrofolate <=> Tetrahydrofolate + N-Formylmethionyl-tRNA (R03940, EC 2.1.2.9). Catalysed by methionyl-tRNA formyltransferase: fmt (btf_1582).
- L-Phenylalanine => L-Phenylalanyl-tRNA(Phe). ATP + L-Phenylalanine + tRNA(Phe) <=> AMP + Diphosphate + L-Phenylalanyl-tRNA(Phe) (R03660, EC 6.1.1.20). Catalysed by phenylalanyl-tRNA synthetase alpha chain: pheS (btf_333); phenylalanyl-tRNA synthetase beta chain: pheT (btf_334).
- L-Proline => L-Prolyl-tRNA(Pro). ATP + L-Proline + tRNA(Pro) <=> AMP + Diphosphate + L-Prolyl-tRNA(Pro) (R03661, EC 6.1.1.15). Catalysed by prolyl-tRNA synthetase: proS (btf_336).
- L-Serine => L-Seryl-tRNA(Ser). ATP + L-Serine + tRNA(Ser) <=> AMP + Diphosphate + L-Seryl-tRNA(Ser) (R03662, EC 6.1.1.11). Catalysed by seryl-tRNA synthetase: serS (btf_538).
- L-Threonine => L-Threonyl-tRNA(Thr). ATP + L-Threonine + tRNA(Thr) <=> AMP + Diphosphate + L-Threonyl-tRNA(Thr) (R03663, EC 6.1.1.3). Catalysed by threonyl-tRNA synthetase: thrS (btf_675).
- L-Tryptophan => L-Tryptophanyl-tRNA(Trp). ATP + L-Tryptophan + tRNA(Trp) <=> AMP + Diphosphate + L-Tryptophanyl-tRNA(Trp) (R03664, EC 6.1.1.2). Catalysed by tryptophanyl-tRNA synthetase: trpS (btf_1221).
- L-Valine => L-Valyl-tRNA(Val). ATP + L-Valine + tRNA(Val) <=> AMP + Diphosphate + L-Valyl-tRNA(Val) (R03665, EC 6.1.1.9). Catalysed by valyl-tRNA synthetase: valS (btf_396).
- L-Aspartate => L-Aspartyl-tRNA(Asp). tRNA(Asp) + L-Aspartate + ATP <=> L-Aspartyl-tRNA(Asp) + Diphosphate + AMP (R05577, EC 6.1.1.12). Catalysed by aspartyl-tRNA synthetase: aspS (btf_630).
- L-Glutamate => L-Glutamyl-tRNA(Glu). tRNA(Glu) + L-Glutamate + ATP <=> L-Glutamyl-tRNA(Glu) + Diphosphate + AMP (R05578, EC 6.1.1.17). Catalysed by glutamyl-tRNA synthetase: gltX (btf_1243).
- L-Serine => L-Seryl-tRNA(Sec). ATP + L-Serine + tRNA(Sec) <=> AMP + Diphosphate + L-Seryl-tRNA(Sec) (R08218, EC 6.1.1.11). Catalysed by seryl-tRNA synthetase: serS.

## Other genes on the map
- btf_1502: tRNA-Ala [K14218]
- btf_299: tRNA-Ala [K14218]
- btf_59: tRNA-Ala [K14218]
- btf_1345: tRNA-Arg [K14219]
- btf_1525: tRNA-Arg [K14219]
- btf_644: tRNA-Arg [K14219]
- btf_669: tRNA-Arg [K14219]
- btf_906: tRNA-Arg [K14219]
- btf_731: tRNA-Asn [K14220]
- btf_1001: tRNA-Asp [K14221]
- btf_1319: tRNA-Cys [K14222]
- btf_730: tRNA-Gln [K14223]
- btf_977: tRNA-Gln [K14223]
- btf_1565: tRNA-Glu [K14224]
- btf_976: tRNA-Glu [K14224]
- btf_1318: tRNA-Gly [K14225]
- btf_655: tRNA-Gly [K14225]
- btf_774: tRNA-Gly [K14225]
- btf_907: tRNA-His [K14226]
- btf_967: tRNA-Ile [K14227]
- btf_1317: tRNA-Leu [K14228]
- btf_1321: tRNA-Leu [K14228]
- btf_1344: tRNA-Leu [K14228]
- btf_678: tRNA-Leu [K14228]
- btf_729: tRNA-Leu [K14228]
- btf_739: tRNA-Lys [K14229]
- btf_803: tRNA-Lys [K14229]
- btf_1192: tRNA-Met [K14230]
- btf_388: tRNA-Met [K14230]
- btf_657: tRNA-Met [K14230]
- btf_728: tRNA-Phe [K14231]
- btf_1576: tRNA-Pro [K14232]
- btf_652: tRNA-Pro [K14232]
- btf_683: tRNA-Pro [K14232]
- btf_1265: tRNA-Ser [K14233]
- btf_535: tRNA-Ser [K14233]
- btf_641: tRNA-Ser [K14233]
- btf_642: tRNA-Ser [K14233]
- btf_350: tRNA-Thr [K14234]
- btf_947: tRNA-Thr [K14234]
- btf_949: tRNA-Thr [K14234]
- btf_1316: tRNA-Trp [K14235]
- btf_948: tRNA-Tyr [K14236]
- btf_1064: tRNA-Val [K14237]
- btf_114: tRNA-Val [K14237]
- btf_1346: tRNA-Val [K14237]
